Dioxin degradation in Caulobacter segnis (strain ATCC 21756 / DSM 7131 / JCM 7823 / NBRC 15250 / LMG 17158 / TK0059)
Subsystem of Path2Models BMID000000141925, a genome-scale metabolic model of Caulobacter segnis (strain ATCC 21756 / DSM 7131 / JCM 7823 / NBRC 15250 / LMG 17158 / TK0059). It holds 8 reactions and 12 genes.
The model assigns no subsystems; reactions are grouped by the KEGG pathway of their KEGG reaction, so a group may be only a fragment of its pathway. Arrows are two-way because the pipeline did not curate directions.

reaction | equation | compartment | EC | gene rule | PMID
biphenyl,NADH2:oxygen oxidoreductase (2,3-hydroxylating) | H(+) + NADH(2-) + biphenyl + dioxygen <-> (1S,2R)-3-phenylcyclohexa-3,5-diene-1,2-diol + NAD(+) | intracellular | 1.14.12.18 | Cseg_0159 or Cseg_3012 | -
biphenyl,NADH:oxygen oxidoreductase (2,3-hydroxylating) | H(+) + biphenyl + dioxygen + NADPH <-> (1S,2R)-3-phenylcyclohexa-3,5-diene-1,2-diol + NADP(+) | intracellular | 1.14.12.18 | Cseg_0159 or Cseg_3012 | -
R05262 | H(+) + dioxygen + NADPH + 4-chlorobiphenyl <-> NADP(+) + (1S,2R)-3-(4-chlorophenyl)cyclohexa-3,5-diene-1,2-diol | intracellular | 1.14.12.18 | Cseg_0159 or Cseg_3012 | -
biphenyl,NADH:oxygen oxidoreductase (2,3-hydroxylating) | H(+) + NADH(2-) + dioxygen + 4-chlorobiphenyl <-> (1S,2R)-3-(4-chlorophenyl)cyclohexa-3,5-diene-1,2-diol + NAD(+) | intracellular | 1.14.12.18 | Cseg_0159 or Cseg_3012 | -
acetaldehyde:NAD+ oxidoreductase (CoA-acetylating) | H(+) + NADH(2-) + acetyl-CoA(4-) <-> CoA + acetaldehyde + NAD(+) | intracellular | 1.2.1.10 | MetaCyc_GHVG_592_MONOMER or MetaCyc_GHVG_826_MONOMER or MetaCyc_GHVG_995_MONOMER or MetaCyc_GHVG_1750_MONOMER or MetaCyc_GHVG_2171_MONOMER or MetaCyc_GHVG_2382_MONOMER or MetaCyc_GHVG_2705_MONOMER | -
4-hydroxy-2-oxopentanoate pyruvate-lyase (acetaldehyde-forming) | pyruvate + acetaldehyde <-> 4-hydroxy-2-oxopentanoate | intracellular | 4.1.3.39 | MetaCyc_GHVG_3063_MONOMER | -
R02601 | H2O + 2-Hydroxy-2,4-pentadienoate <-> 4-hydroxy-2-oxopentanoate | intracellular | 4.2.1.-, 4.2.1.80 | Cseg_1571 or MetaCyc_GHVG_1594_MONOMER | -
4-Oxalocrotonate carboxy-lyase | H(+) + (3E)-2-oxohex-3-enedioate <-> CO(2) + 2-Hydroxy-2,4-pentadienoate | intracellular | 4.1.1.77 | - | -

Genes: Cseg_1571, MetaCyc_GHVG_1594_MONOMER, Cseg_0159, Cseg_3012, MetaCyc_GHVG_3063_MONOMER, MetaCyc_GHVG_592_MONOMER, MetaCyc_GHVG_826_MONOMER, MetaCyc_GHVG_995_MONOMER, MetaCyc_GHVG_1750_MONOMER, MetaCyc_GHVG_2171_MONOMER, MetaCyc_GHVG_2382_MONOMER, MetaCyc_GHVG_2705_MONOMER